Nicotinate and nicotinamide metabolism in Azoarcus sp. KH32C
Subsystem of Path2Models BMID000000142226, a genome-scale metabolic model of Azoarcus sp. KH32C. It holds 18 reactions and 15 genes.
The model assigns no subsystems; reactions are grouped by the KEGG pathway of their KEGG reaction, so a group may be only a fragment of its pathway. Arrows are two-way because the pipeline did not curate directions.

1. Maleate cis-trans-isomerase (MNXR3385_i), EC 5.2.1.1
   fumarate(2-) <-> maleate(2-)  (intracellular)
   Genes: AZKH_1740

2. L-aspartate:oxygen oxidoreductase (MNXR55085_i), EC 1.4.3.16
   H(+) + hydrogen peroxide + Iminoaspartate <-> dioxygen + L-aspartate(1-)  (intracellular)
   Genes: AZKH_2845

3. L-aspartate:NADP+ oxidoreductase (deaminating) (MNXR60407_i), EC 1.4.1.21
   H(+) + H(+) + Iminoaspartate + NADPH <-> L-aspartate(1-) + NADP(+)  (intracellular)
   Genes: AZKH_2845

4. L-aspartate:NAD+ oxidoreductase (deaminating) (MNXR55081_i), EC 1.4.1.21
   H(+) + H(+) + NADH(2-) + Iminoaspartate <-> L-aspartate(1-) + NAD(+)  (intracellular)
   Genes: AZKH_2845

5. Deamido-NAD+:L-glutamine amido-ligase (AMP-forming) (MNXR33034_i), EC 6.3.1.5, 6.3.5.1
   H2O + ATP + deamido-NAD(2-) + L-glutamine zwitterion <-> H(+) + diphosphate(3-) + AMP + NAD(+) + L-glutamate  (intracellular)
   Genes: AZKH_3197

6. NAD+ phosphohydrolase (MNXR3745_i), EC 3.6.1.22, 3.6.1.9, 6.5.1.2
   H2O + NAD(+) <-> 2 H(+) + AMP + beta-nicotinamide D-ribonucleotide  (intracellular)
   Genes: AZKH_2167

7. ATP:nicotinamide-nucleotide adenylyltransferase (MNXR3827_i), EC 2.7.7.1, 2.7.7.18
   H(+) + ATP + beta-nicotinamide D-ribonucleotide <-> diphosphate(3-) + NAD(+)  (intracellular)
   Genes: AZKH_0584

8. ATP:NAD+ 2'-phosphotransferase (MNXR3759_i), EC 2.7.1.23
   H(+) + NADP(+) + ADP <-> ATP + NAD(+)  (intracellular)
   Genes: AZKH_3087 or AZKH_1118 or AZKH_1119 or AZKH_1120

9. NADPH:NAD+ oxidoreductase (MNXR3771_i), EC 1.6.1.1, 1.6.1.2
   NADPH + NAD(+) <-> NADH(2-) + NADP(+)  (intracellular)
   Genes: AZKH_1118 or AZKH_1119 or AZKH_1120 or AZKH_3087

10. deamido-NAD+:ammonia ligase (AMP-forming) (MNXR3769_i), EC 6.3.1.5, 6.3.5.1
   H(+) + diphosphate(3-) + AMP + NAD(+) <-> NH4(+) + ATP + deamido-NAD(2-)  (intracellular)
   Genes: AZKH_3197

11. Deamino-NAD+ nucleotidohydrolase (MNXR1659_i), EC 3.6.1.22, 3.6.1.9
   H2O + deamido-NAD(2-) <-> 2 H(+) + AMP + nicotinate beta-D-ribonucleotide  (intracellular)
   Genes: AZKH_2167

12. Nicotinate-nucleotide:pyrophosphate phosphoribosyltransferase (carboxylating) (MNXR55770_i), EC 2.4.2.19
   2 H(+) + 5-phosphoribosyl diphosphate + quinolinate(2-) <-> diphosphate(3-) + CO(2) + nicotinate beta-D-ribonucleotide  (intracellular)
   Genes: AZKH_2954

13. Nicotinate D-ribonucleotide phosphohydrolase (MNXR3870_i), EC 3.1.3.5
   nicotinate beta-D-ribonucleotide + H2O <-> beta-D-ribosylnicotinate + phosphate  (intracellular)
   Genes: AZKH_1341 or AZKH_3529

14. ATP:nicotinamide-nucleotide adenylyltransferase (MNXR3836_i), EC 2.7.7.1, 2.7.7.18
   H(+) + nicotinate beta-D-ribonucleotide + ATP <-> diphosphate(3-) + deamido-NAD(2-)  (intracellular)
   Genes: AZKH_0584

15. Nicotinate D-ribonucleotide:diphosphate phosphoribosyltransferase (MNXR55749_i), EC 2.4.2.11
   H(+) + nicotinate + 5-phosphoribosyl diphosphate <-> diphosphate(3-) + nicotinate beta-D-ribonucleotide  (intracellular)
   Genes: AZKH_2794

16. Nicotinamide amidohydrolase (MNXR3835_i), EC 3.5.1.19
   H2O + nicotinamide <-> NH4(+) + nicotinate  (intracellular)
   Genes: AZKH_2793

17. Nicotinamide ribonucleotide phosphohydrolase (MNXR15016_i), EC 3.1.3.5
   H2O + beta-nicotinamide D-ribonucleotide <-> beta-nicotinamide D-riboside + phosphate  (intracellular)
   Genes: AZKH_1341 or AZKH_3529

18. glycerone phosphate:iminosuccinate alkyltransferase (cyclizing) (MNXR55871_i), EC 2.5.1.72
   Iminoaspartate + glycerone phosphate <-> 2 H2O + quinolinate(2-) + phosphate  (intracellular)
   Genes: AZKH_0680

Genes: AZKH_1740, AZKH_2167, AZKH_2845, AZKH_0680, AZKH_2954, AZKH_1341, AZKH_3529, AZKH_0584, AZKH_3197, AZKH_2794, AZKH_2793, AZKH_3087, AZKH_1118, AZKH_1119, AZKH_1120